model_delbrueckii_curado (saranicolesousa/S4WC): Butanoate metabolism
Organism: an organism or community that the file does not name
3 reactions and 1 gene.
The model file names no subsystems; reactions are grouped by the subsystem or pathway that their identifiers have in BiGG, VMH, KEGG or MetaCyc, so a group may be only a fragment of its pathway.

1. (R)-Acetoin:NAD+ oxidoreductase (1.1.1.303)
   diacetyl + H+ + NADH(2-) => (R)-acetoin + NAD(1-)  (cytosol)
   Genes: CCE94305

2. (R.R)-Butane-2.3-diol:NAD+ oxidoreductase (1.1.1.4)
   (R)-acetoin + H+ + NADH(2-) <=> (R,R)-butane-2,3-diol + NAD(1-)  (cytosol)
   Genes: CCE94305

3. (R,R)-Butane-2,3-diol:NAD+ oxidoreductase, EC 1.1.1.4
   meso-butane-2,3-diol + NAD(1-) <=> (R)-acetoin + H+ + NADH(2-)  (cytosol)
   Genes: CCE94305